A KEGG organism pathway
Organism: Streptococcus pneumoniae TCH8431/19A (serotype 19A) (Prokaryotes > Bacteria > Bacilli > Streptococcus)
The steps and any description are KEGG's general ones. This genome's genes are matched to them by orthology.
Only part of this genome's gene assignments is listed here.

Reactions:
  L-Aspartate => 4-Phospho-L-aspartate. ATP + L-Aspartate <=> ADP + 4-Phospho-L-aspartate (R00480, EC 2.7.2.4). Catalysed by aspartate kinase: HMPREF0837_10704.
  Pyruvate + L-Aspartate 4-semialdehyde => (2S,4S)-4-Hydroxy-2,3,4,5-tetrahydrodipicolinate. L-Aspartate 4-semialdehyde + Pyruvate <=> (2S,4S)-4-Hydroxy-2,3,4,5-tetrahydrodipicolinate + H2O (R10147, EC 4.3.3.7). Catalysed by 4-hydroxy-tetrahydrodipicolinate synthase: dapA (HMPREF0837_11462).
  (2S,4S)-4-Hydroxy-2,3,4,5-tetrahydrodipicolinate => 2,3,4,5-Tetrahydrodipicolinate. 2,3,4,5-Tetrahydrodipicolinate + NAD+ + H2O <=> (2S,4S)-4-Hydroxy-2,3,4,5-tetrahydrodipicolinate + NADH + H+ (R04198, EC 1.17.1.8). Catalysed by 4-hydroxy-tetrahydrodipicolinate reductase: dapB (HMPREF0837_11793).
  (2S,4S)-4-Hydroxy-2,3,4,5-tetrahydrodipicolinate => 2,3,4,5-Tetrahydrodipicolinate. 2,3,4,5-Tetrahydrodipicolinate + NADP+ + H2O <=> (2S,4S)-4-Hydroxy-2,3,4,5-tetrahydrodipicolinate + NADPH + H+ (R04199, EC 1.17.1.8). Catalysed by 4-hydroxy-tetrahydrodipicolinate reductase: dapB.

Other genes on the map:
  asd (HMPREF0837_11463): aspartate-semialdehyde dehydrogenase [K00133; EC 1.2.1.11]

The pathway described above: Monobactam biosynthesis - Streptococcus pneumoniae TCH8431/19A (serotype 19A)
KEGG pathway snc00261
Class: Metabolism > Biosynthesis of other secondary metabolites

Monobactams are beta-lactam antibiotics containing a monocyclic beta-lactam nucleus, which is structurally different from penicillin and cephalosporin core structures with another fused ring. This diagram shows biosynthesis of nocardicin A, a naturally occurring monobactam, via the pentapeptide formed by condensation of L-4-hydroxyphenylglycine (L-pHPG), L-arginine and L-serine. Other naturally occurring monobactams are also shown but the biosynthetic pathway is not yet fully characterized. Sulfazecin and other 3-aminomonobactamic acid derivatives are derived from serine or threonine, and tabtoxinine-beta-lactam is a phytotoxin. Aztreonam, a synthetic monobactam originally isolated as SQ 26,180 from Chromobacterium violaceum, is the first clinically used monobactam.
